Ubiquinone and other terpenoid-quinone biosynthesis in Fusobacterium sp. clos 1 1 (metagenomic species pangenome msp_0956)
Subsystem of Gut microbiome atlas model msp_0956, a genome-scale metabolic model of Fusobacterium sp. clos 1 1 (metagenomic species pangenome msp_0956). It holds 7 reactions.
The model file names no subsystems; reactions are grouped by the subsystem or pathway that their identifiers have in BiGG, VMH, KEGG or MetaCyc, so a group may be only a fragment of its pathway.

reaction | equation | compartment | EC | gene rule | PMID
L-Tyrosine:2-oxoglutarate aminotransferase | 2-Oxoglutarate + L-Tyrosine <=> L-Glutamate + p-hydroxyphenylpyruvate | cytosol | 2.6.1.1, 2.6.1.1, 2.6.1.9, 2.6.1.5, 2.6.1.57, 2.6.1.9 | - | -
4-Hydroxybenzoyl-CoA hydrolase | H2O + 4-Hydroxybenzoyl-CoA => CoA + H+ + 4-Hydroxybenzoate | cytosol | 3.1.2.23 | - | -
rxn03397 | S-Adenosyl-L-methionine + 2-Octaprenyl-6-methoxy-1,4-benzoquinone => S-Adenosyl-homocysteine + H+ + 2-Octaprenyl-3-methyl-6-methoxy-1,4-benzoquinone | cytosol | 2.1.1.- | - | -
rxn04673 | 1-4-Dihydroxy-2-naphthoate + Phytyl diphosphate => CO2 + PPi + H+ + Demethylphylloquinone | cytosol | 2.5.1.- | - | -
rxn04674 | S-Adenosyl-L-methionine + Demethylphylloquinone => S-Adenosyl-homocysteine + H+ + Vitamin K1 | cytosol | 2.1.1.- | - | -
s-adenosylmethione:2-demethylmenaquinol methyltransferase | S-Adenosyl-L-methionine + H+ + 2dmmq7 => S-Adenosyl-homocysteine + mql7 | cytosol | 2.1.1.- | - | -
2-succinyl-6-hydroxy-2,4-cyclohexadiene-1-carboxylate synthase | 2-Succinyl-5-enolpyruvyl-6-hydroxy-3-cyclohexene-1-carboxylate => Pyruvate + SHCHC | cytosol | 4.2.99.20 | - | -